Protein export - Streptococcus dysgalactiae subsp. equisimilis 167
KEGG pathway sdq03060
Organism: Streptococcus dysgalactiae subsp. equisimilis 167 (Prokaryotes > Bacteria > Bacilli > Streptococcus)
The steps and any description are KEGG's general ones. This genome's genes are matched to them by orthology.
Class: Genetic Information Processing > Folding, sorting and degradation

The protein export is the active transport of proteins from the cytoplasm to the exterior of the cell, or to the periplasmic compartment in Gram-negative bacteria. The sec dependent pathway is the general protein export system that transports newly synthesized proteins into or across the cell membrane. The translocation channel is formed from a conserved trimeric membrane protein complex, called the Sec61/SecY complex. The twin-arginine translocation (Tat) pathway is another protein transport system that transports folded proteins in bacteria, archaea, and chloroplasts. Many Tat systems comprise three functionally different membrane proteins, TatA, TatB, and TatC, but TatA and TatE seem to have overlapping functions, with TatA having by far the more important role.

Genes:
* secY (SDSE167_0094): preprotein translocase subunit [K03076]
* secE (SDSE167_2134): preprotein translocase subunit [K03073]
* secG (SDSE167_0589): preprotein translocase subunit [K03075]
* yajC (SDSE167_0249): preprotein translocase subunit [K03210]
* oxaA (SDSE167_2030): membrane protein [K03217]
* SDSE167_0443: OxaA-like protein [K03217]
* secA (SDSE167_1926): preprotein translocase subunit [K03070; EC 7.4.2.8]
* ffh (SDSE167_1061): signal recognition particle subunit [K03106; EC 3.6.5.4]
* ftzY (SDSE167_0632): cell division protein [K03110]
* SDSE167_1833: signal peptidase I [K03100; EC 3.4.21.89]
* sipC (SDSE167_1204): signal peptidase I [K03100; EC 3.4.21.89]
* spi (SDSE167_1952): signal peptidase I [K03100; EC 3.4.21.89]
* lsp (SDSE167_0854): lipoprotein signal peptidase [K03101; EC 3.4.23.36]
